Methane metabolism - Streptococcus dysgalactiae subsp. equisimilis ATCC 12394
KEGG pathway sdg00680
Organism: Streptococcus dysgalactiae subsp. equisimilis ATCC 12394 (Prokaryotes > Bacteria > Bacilli > Streptococcus)
The steps and any description are KEGG's general ones. This genome's genes are matched to them by orthology.
Class: Metabolism > Energy metabolism

Serine biosynthesis, glycerate-3P => serine (module M00020, partly present)
Step 1: 3-Phospho-D-glycerate => 3-Phosphonooxypyruvate. Reaction R01513. No gene is listed for this step.
Step 2: 3-Phosphonooxypyruvate => O-Phospho-L-serine. O-Phospho-L-serine + 2-Oxoglutarate <=> 3-Phosphonooxypyruvate + L-Glutamate (R04173, EC 2.6.1.52). Catalysed by phosphoserine aminotransferase: SDE12394_02200.
Step 3: O-Phospho-L-serine => L-Serine. O-Phospho-L-serine + H2O <=> L-Serine + Orthophosphate (R00582, EC 3.1.3.3). Catalysed by phosphoserine phosphatase: SDE12394_03780.

Formaldehyde assimilation, ribulose monophosphate pathway (module M00345, partly present)
Step 1: D-Ribulose 5-phosphate + Formaldehyde => D-arabino-Hex-3-ulose 6-phosphate. Reaction R05338. No gene is listed for this step.
Step 2: D-arabino-Hex-3-ulose 6-phosphate => D-Fructose 6-phosphate. Reaction R05339. No gene is listed for this step.
Step 3: D-Fructose 6-phosphate => D-Fructose 1,6-bisphosphate. ATP + D-Fructose 6-phosphate <=> ADP + D-Fructose 1,6-bisphosphate (R00756, EC 2.7.1.11). Catalysed by 6-phosphofructokinase 1: SDE12394_06085.
Step 4: D-Fructose 1,6-bisphosphate <=> D-Glyceraldehyde 3-phosphate. D-Fructose 1,6-bisphosphate <=> Glycerone phosphate + D-Glyceraldehyde 3-phosphate (R01068, EC 4.1.2.13). Catalysed by fructose-bisphosphate aldolase, class II: SDE12394_01570, SDE12394_01450.

Further reactions
* Glycine => L-Serine. 5,10-Methylenetetrahydrofolate + Glycine + H2O <=> Tetrahydrofolate + L-Serine (R00945, EC 2.1.2.1). Catalysed by glycine hydroxymethyltransferase: glyA (SDE12394_05095).
* 2-Phospho-D-glycerate <=> Phosphoenolpyruvate. 2-Phospho-D-glycerate <=> Phosphoenolpyruvate + H2O (R00658, EC 4.2.1.11). Catalysed by enolase 1/2/3: eno (SDE12394_03790).
* Phosphoenolpyruvate => Oxaloacetate. Orthophosphate + Oxaloacetate <=> H2O + Phosphoenolpyruvate + CO2 (R00345, EC 4.1.1.31). Catalysed by phosphoenolpyruvate carboxylase: SDE12394_03325.
* Acetate <=> Acetyl phosphate. ATP + Acetate <=> ADP + Acetyl phosphate (R00315, EC 2.7.2.1). Catalysed by acetate kinase: SDE12394_00545.
* Acetyl phosphate <=> Acetyl-CoA. Acetyl-CoA + Orthophosphate <=> CoA + Acetyl phosphate (R00230, EC 2.3.1.8). Catalysed by phosphate acetyltransferase: eutD (SDE12394_05020).
* L-Serine => 5,10-Methylenetetrahydromethanopterin. L-Serine + 5,6,7,8-Tetrahydromethanopterin <=> 5,10-Methylenetetrahydromethanopterin + Glycine + H2O (R09099, EC 2.1.2.1). Catalysed by glycine hydroxymethyltransferase: glyA.
* 2-Phospho-D-glycerate <=> 3-Phospho-D-glycerate (R01518, EC 5.4.2.11). Catalysed by 2,3-bisphosphoglycerate-dependent phosphoglycerate mutase: gpmA (SDE12394_07650), SDE12394_00805, SDE12394_00850.
